Sulfur cycle - Mycolicibacterium celeriflavum
KEGG pathway mcee01320
Organism: Mycolicibacterium celeriflavum (Prokaryotes > Bacteria > Actinomycetota > Mycolicibacterium)
Projected from a reference pathway through KEGG orthologs, so not all of it need apply to this organism.
Only part of this genome's gene assignments is listed here.
Class: Pathway map

Assimilatory sulfate reduction, sulfate => H2S (module M00176, complete in this genome):
1. Sulfate => Adenylyl sulfate. ATP + Sulfate <=> Diphosphate + Adenylyl sulfate (R00529, EC 2.7.7.4). Catalysed by bifunctional enzyme CysN/CysC: cysNC (MCEL_46120); sulfate adenylyltransferase subunit 2: cysD (MCEL_46110).
2. Adenylyl sulfate => 3'-Phosphoadenylyl sulfate. ATP + Adenylyl sulfate <=> ADP + 3'-Phosphoadenylyl sulfate (R00509, EC 2.7.1.25). Catalysed by bifunctional enzyme CysN/CysC: cysNC.
3. 3'-Phosphoadenylyl sulfate => Sulfite. Thioredoxin + 3'-Phosphoadenylyl sulfate <=> Thioredoxin disulfide + Sulfite + Adenosine 3',5'-bisphosphate (R02021, EC 1.8.4.8). Catalysed by phosphoadenosine phosphosulfate reductase: cysH (MCEL_02320).
4. Sulfite => Hydrogen sulfide. Hydrogen sulfide + 3 NADP+ + 3 H2O <=> Sulfite + 3 NADPH + 3 H+ (R00858, EC 1.8.1.2). Catalysed by sulfite reductase (NADPH) flavoprotein alpha-component: MCEL_04600. Alternatively: Hydrogen sulfide + 6 Oxidized ferredoxin + 3 H2O <=> Sulfite + 6 Reduced ferredoxin + 6 H+ (R00859, EC 1.8.7.1). Catalysed by sulfite reductase (ferredoxin): MCEL_02330.

Further reactions:
* Hydrogen sulfide => L-Cysteine. O-Acetyl-L-serine + Hydrogen sulfide <=> L-Cysteine + Acetate (R00897, EC 2.5.1.47). Catalysed by cysteine synthase: MCEL_36640.

Modules complete in this genome:
* Assimilatory sulfate reduction, sulfate => H2S (M00176)
